One subsystem of AGORA2 Escherichia coli KTE65, a genome-scale metabolic model of Escherichia coli KTE65, version 2.01: 31 reactions and 48 genes.

reaction | equation | compartment | EC | gene rule | PMID
5-dehydro-D-gluconate reductase | 5-Dehydro-D-gluconate + H+ + NADPH <-> D-gluconate + NADP+ | cytosol | 1.1.1.69 | A1U3_RS01820 or WP_000998695.1 | -
Gluconate dehydratase | D-gluconate -> 2-Dehydro-3-deoxy-D-gluconate + H2O | cytosol | 4.2.1.39 | WP_001273755.1 | -
gluconokinase | ATP + D-gluconate -> 6-Phospho-D-gluconate + ADP + H+ | cytosol | 2.7.1.12 | (A1U3_RS01810 or A1U3_RS06610 or WP_000108320.1) or (A1U3_RS01810 or WP_000108320.1 or A1U3_RS06610) | -
6-phosphogluconate dehydratase | 6-Phospho-D-gluconate -> 2-Dehydro-3-deoxy-D-gluconate 6-phosphate + H2O | cytosol | 4.2.1.12 | 1182672.3.1836_2.peg | -
2-dehydro-3-deoxy-phosphogluconate aldolase | 2-Dehydro-3-deoxy-D-gluconate 6-phosphate -> Glyceraldehyde 3-phosphate + Pyruvate | cytosol | 4.1.2.14 | - | -
2-Deoxy-D-ribose-5-phosphate acetaldehyde-lyase | 2-deoxy-D-ribose 5-phosphate(2-) <-> Acetaldehyde + Glyceraldehyde 3-phosphate | cytosol | 4.1.2.4 | A1U3_RS01100 | -
Transaldolase | Glyceraldehyde 3-phosphate + Sedoheptulose 7-phosphate <-> D-Erythrose 4-phosphate + D-Fructose 6-phosphate | cytosol | 2.2.1.2 | 1182672.3.2578_41.peg or 1182672.3.4901_41.peg | -
Sedoheptulose 1,7-bisphosphate D-glyceraldehyde-3-phosphate-lyase | Sedoheptulose 1,7-bisphosphate <-> Dihydroxyacetone phosphate + D-Erythrose 4-phosphate | cytosol | 4.1.2.13 | A1U3_RS09535 or A1U3_RS13825 or WP_000440772.1 | -
Transketolase | D-Erythrose 4-phosphate + D-xylulose 5-phosphate(2-) <-> D-Fructose 6-phosphate + Glyceraldehyde 3-phosphate | cytosol | 2.2.1.1 | 1182672.3.2579_42.peg or 1182672.3.3093_42.peg or 1182672.3.4132_42.peg | -
D-xylulose-5-phosphate:thiamin diphosphate glycolaldehydetransferase | H+ + Thiamine diphosphate + D-xylulose 5-phosphate(2-) <-> alpha,beta-Dihydroxyethyl-ThDP + Glyceraldehyde 3-phosphate | cytosol | - | WP_000006815.1 | -
Transketolase | alpha-D-Ribose 5-phosphate + D-xylulose 5-phosphate(2-) <-> Glyceraldehyde 3-phosphate + Sedoheptulose 7-phosphate | cytosol | 2.2.1.1 | 1182672.3.2579_42.peg or 1182672.3.3093_42.peg or 1182672.3.4132_42.peg | -
ATPSedoheptulose 7-phosphate 1-phosphotransferase | ATP + Sedoheptulose 7-phosphate -> ADP + H+ + Sedoheptulose 1,7-bisphosphate | cytosol | 2.7.1.11 | A1U3_RS04065 | -
Phosphogluconate Dehydrogenase | 6-Phospho-D-gluconate + NADP+ -> CO2 + NADPH + D-ribulose 5-phosphate(2-) | cytosol | 1.1.1.351, 1.1.1.44 | 1182672.3.2102_18.peg | -
Ribulose 5-Phosphate 3-Epimerase | D-ribulose 5-phosphate(2-) <-> D-xylulose 5-phosphate(2-) | cytosol | 5.1.3.1 | (A1U3_RS06900 or WP_000816280.1) or (WP_001100791.1 or A1U3_RS14120) | -
Ribose-5-Phosphate Isomerase | alpha-D-Ribose 5-phosphate <-> D-ribulose 5-phosphate(2-) | cytosol | 5.3.1.6 | - | -
Deoxyribokinase | ATP + 2-deoxy-D-ribose -> 2-deoxy-D-ribose 5-phosphate(2-) + ADP + H+ | cytosol | 2.7.1.15 | WP_001361088.1 or A1U3_RS01675 or A1U3_RS04925 or WP_000350265.1 or WP_001363089.1 | -
2-Deoxy-D-Ribose 1-Phosphate 1, 5-Phosphomutase Ec:5.4.2.7 | 2-Deoxy-D-ribose 1-phosphate <-> 2-deoxy-D-ribose 5-phosphate(2-) | cytosol | 5.4.2.7 | (A1U3_RS01090 or WP_000090651.1 or WP_000816471.1) or A1U3_RS02425 | -
glucose 6-phosphate dehydrogenase | D-Glucose 6-phosphate + NADP+ -> 6-phospho-D-glucono-1,5-lactone + H+ + NADPH | cytosol | - | A1U3_RS15420 or WP_000301724.1 | -
6-Phosphogluconolactonase | 6-phospho-D-glucono-1,5-lactone + H2O -> 6-Phospho-D-gluconate + H+ | cytosol | 3.1.1.31 | 1182672.3.578_32.peg | -
Glucose dehydrogenase (ubiquinone-8 as acceptor), periplasmatic | D-glucose [periplasm] + H2O [periplasm] + Ubiquinone-8 [cytosol] -> D-gluconate [periplasm] + H+ [periplasm] + Ubiquinol-8 [cytosol] | several | - | - | -
beta-D-Glucose:quinone 1-oxoreductase (menaquinone) | beta D-glucose + Menaquinone 8 <-> Gluconolactone + Menaquinol 8 | cytosol | - | 1182672.3.5027_17.peg | -
beta-D-Glucose:quinone 1-oxoreductase (ubiquinone), irreversible | beta D-glucose + Ubiquinone-8 -> Gluconolactone + Ubiquinol-8 | cytosol | - | 1182672.3.5027_17.peg | -
ATP:Sedoheptulose 1-Phosphotransferase | Sedoheptulose + ATP <-> Sedoheptulose 1-phosphate + ADP + H+ | cytosol | 2.7.1.3 | A1U3_RS03735 | -
L-idonate 5-dehydrogenase | 5-Dehydro-D-gluconate + H+ + NADH <-> L-Idonate + NAD+ | cytosol | 1.1.1.264 | (WP_001197415.1 or A1U3_RS01815) or (WP_001197415.1 or A1U3_RS01815) | -
L-indonate 5-dehydrogenase (NADP) | 5-Dehydro-D-gluconate + H+ + NADPH -> L-Idonate + NADP+ | cytosol | 1.1.1.264 | (A1U3_RS01815 or WP_001197415.1) or (WP_001197415.1 or A1U3_RS01815) | -
Phosphopentomutase | alpha-D-Ribose 1-phosphate <-> alpha-D-Ribose 5-phosphate | cytosol | 5.4.2.-, 5.4.2.2, 5.4.2.7 | (WP_000090651.1 or WP_000816471.1 or A1U3_RS01090) or (A1U3_RS17505 or WP_000775761.1) or A1U3_RS02425 | -
Phosphoribosylpyrophosphate Synthetase | ATP + alpha-D-Ribose 5-phosphate <-> AMP + H+ + 5-Phospho-alpha-D-ribose 1-diphosphate | cytosol | 2.7.6.1 | A1U3_RS18840 or WP_001298109.1 | -
Ribokinase | ATP + D-ribose -> ADP + H+ + alpha-D-Ribose 5-phosphate | cytosol | 2.7.1.15 | WP_001361088.1 or A1U3_RS01675 or WP_000350265.1 or WP_001363089.1 or A1U3_RS04925 | -
D-Ribulokinase | ATP + D-ribulose -> ADP + H+ + D-ribulose 5-phosphate(2-) | cytosol | 2.7.1.47 | (A1U3_RS00700 or WP_000951841.1) or (WP_001195614.1 or A1U3_RS13790) | -
L-ribulokinase (L-ribulose) | ATP + L-Ribulose -> ADP + H+ + L-Ribulose 5-phosphate | cytosol | 2.7.1.16 | WP_000951841.1 or A1U3_RS00700 | -
Xylulokinase | ATP + D-xylulose -> ADP + H+ + D-xylulose 5-phosphate(2-) | cytosol | 2.7.1.17 | A1U3_RS05945 | -

Genes: A1U3_RS01820, WP_000998695.1, WP_001361088.1, A1U3_RS01675, A1U3_RS04925, WP_000350265.1, WP_001363089.1, A1U3_RS01100, 1182672.3.1836_2.peg, A1U3_RS09535, A1U3_RS13825, WP_000440772.1, A1U3_RS15420, WP_000301724.1, WP_001273755.1, 1182672.3.2102_18.peg, A1U3_RS01810, A1U3_RS06610, WP_000108320.1, 1182672.3.5027_17.peg, A1U3_RS03735, WP_001197415.1, A1U3_RS01815, A1U3_RS04065, 1182672.3.578_32.peg, WP_000090651.1, WP_000816471.1, A1U3_RS01090, A1U3_RS17505, WP_000775761.1, A1U3_RS02425, A1U3_RS18840, WP_001298109.1, A1U3_RS00700, WP_000951841.1, WP_001195614.1, A1U3_RS13790, A1U3_RS06900, WP_000816280.1, WP_001100791.1, A1U3_RS14120, 1182672.3.2578_41.peg, 1182672.3.4901_41.peg, WP_000006815.1, 1182672.3.2579_42.peg, 1182672.3.3093_42.peg, 1182672.3.4132_42.peg, A1U3_RS05945

Subsystem: Pentose phosphate pathway